D3R19 (sirno/niche_expansion_data): Pyruvate metabolism
Organism: an organism or community that the file does not name
8 reactions and 6 genes.
The model file names no subsystems; reactions are grouped by the subsystem or pathway that their identifiers have in BiGG, VMH, KEGG or MetaCyc, so a group may be only a fragment of its pathway.

1. Acetyl-CoA synthetase, EC 6.2.1.1
   Acetate + ATP + CoA → Acetyl-CoA + AMP + Diphosphate  (cytosol)
   Genes: SEED_fig_6666666_289145_peg_3052

2. Acetaldehyde dehydrogenase (acetylating), EC 1.2.1.10
   Acetaldehyde + CoA + NAD+ ⇌ Acetyl-CoA + H+ + NADH  (cytosol)
   Genes: SEED_fig_6666666_289145_peg_2731

3. Succinyl-CoA:acetate CoA transferase, EC 2.8.3.18
   Acetate + Succinyl-CoA ⇌ Acetyl-CoA + Succinate  (cytosol)
   Genes: SEED_fig_6666666_289145_peg_616

4. Aldose reductase (acetol)
   Acetol + H+ + NADPH → (S)-Propane-1,2-diol + NADP+  (cytosol)

5. Sodium transport out via ABC system, EC 3.6.3.15, 3.6.3.7
   ATP [cytosol] + H2O [cytosol] + Sodium [cytosol] → ADP [cytosol] + H+ [cytosol] + Phosphate [cytosol] + Sodium [extracellular space]
   Genes: SEED_fig_6666666_289145_peg_84

6. Pyruvate flavodoxin oxidoreductase, EC 1.2.7.-, 1.2.7.1
   CoA + H+ + Pyruvate + Flavodoxin (oxidized) - obsolete → Acetyl-CoA + CO2 + Flavodoxin (reduced) - obsolete  (cytosol)
   Genes: SEED_fig_6666666_289145_peg_1076

7. Alcohol dehydrogenase  reverse rxn  acetaldehyde   ethanol, EC 1.1.1.71
   Acetaldehyde + H+ + NADH → Ethanol + NAD+  (cytosol)
   Genes: SEED_fig_6666666_289145_peg_2732

8. Alcohol dehydrogenase (ethanol), EC 1.1.1.71
   Ethanol + NAD+ ⇌ Acetaldehyde + H+ + NADH  (cytosol)
   Genes: SEED_fig_6666666_289145_peg_2732